Exchange and demand reactions in Saccharomyces cerevisiae
Subsystem of Saccharomyces cerevisiae_ActSeekN-M-2459.900716071449 (SandraCastilloPriego/CarveFungi), a genome-scale metabolic model of Saccharomyces cerevisiae. It holds 68 reactions.

Boundary reactions, extracellular, leaves the system: O-acetyl-L-carnitine; 2-methylbutyrate; 3-methylbutanoate; (4-hydroxyphenyl)acetate; galactitol; indole-3-acetate; inosine; phenylacetate; xanthosine; hexanoate; (S)-lactate; (9Z,12Z,15Z)-alpha-linolenate; D-mannose inositol phosphate 1; chitosan; meso-butane-2,3-diol; 2-methylbutyl acetate; 2-phenylethanol; ethyl acetate; arbutin; betaine aldehyde; (R,R)-butane-2,3-diol; carbon dioxide; erythritol; D-fructose; glycolaldehyde; D-glycerate; isoamylol; kynurenate; 5-oxo-L-prolinate; tetrahydropteroyltri-L-glutamate(4-); D-ribose; N-ribosylnicotinamide; D-sorbitol; sucrose; 2-deoxy-D-ribose 5-phosphate; 2-phosphonato-D-glycerate(3-); 6-phosphonatooxy-D-gluconate; diphosphate(3-); hexadecanal; N-acetyl-L-glutamate(2-); L-threonylcarbamoyl adenylate; L-methionine (R)-S-oxide; cyanamide; molybdopterin; hexadecenal; FAD(3-); all-trans-octaprenyl diphosphate(3-); carbon monoxide; ergosteryl 3-beta-D-glucoside; N-acetyl-D-phenylalanine.

Boundary reactions, cytosol, leaves the system: ash 1 g; biomass 1 gDCW; lipid chain; lipid backbone; mannosylinositol phosphorylceramide backbone; inositol-P-ceramide backbone; ceramide backbone.

Boundary reactions, extracellular, both ways: ash 1 g; hydrogenphosphate; biotinate; iron(2+); alpha-D-glucose; water; ammonium; dioxygen; sulfate; H+.

Boundary reactions, endoplasmic reticulum, leaves the system: g01813.